lista-GEM (LabFisUFV/lista-GEM): Pentose and glucuronate interconversions
Organism: an organism or community that the file does not name
18 reactions and 38 genes.
The model file names no subsystems; reactions are grouped by the subsystem or pathway that their identifiers have in BiGG, VMH, KEGG or MetaCyc, so a group may be only a fragment of its pathway.

1. alcohol dehydrogenase (glycerol, NADP) (r_0164), EC 1.1.1.-, 1.1.1.21
   D-glyceraldehyde + H+ + NADPH => glycerol + NADP(+)  (cytoplasm)
   Genes: ODQ69053.1 or ODQ70211.1 or ODQ70901.1 or ODQ71493.1 or ODQ71580.1 or ODQ73518.1 or ODQ74579.1 or ODQ75295.1 or ODQ76080.1 or ODQ68886.1 or ODQ70211.1 or ODQ70901.1 or ODQ71493.1 or ODQ73518.1 or ODQ75295.1 or ODQ76080.1 or ODQ69053.1 or ODQ70211.1 or ODQ70901.1 or ODQ71493.1 or ODQ71580.1 or ODQ73518.1 or ODQ74579.1 or ODQ75295.1 or ODQ76080.1
   Note: Included by getModelFromHomology

2. L-xylulose reductase (t_0882), EC 1.1.1.10
   L-xylulose + H+ + NADPH <=> NADP(+) + xylitol  (cytoplasm)
   Genes: ODQ69230.1 or ODQ70326.1 or ODQ72610.1 or ODQ73330.1 or ODQ73403.1 or ODQ75723.1 or ODQ76828.1
   Note: Included by getModelFromHomology

3. xylitol dehydrogenase (D-xyulose-forming) (r_1092), EC 1.1.1.9
   NAD + xylitol => D-xylulose + H+ + NADH  (cytoplasm)
   Genes: ODQ68872.1 or ODQ69370.1 or ODQ70709.1 or ODQ72102.1 or ODQ72335.1 or ODQ76829.1
   Note: Included by getModelFromHomology

4. xylulokinase (r_1094), EC 2.7.1.17
   ATP + D-xylulose => ADP + D-xylulose 5-phosphate + H+  (cytoplasm)
   Genes: ODQ69552.1
   Note: Identified from homology to Yarrowia lipolytica

5. ribulose 5-phosphate 3-epimerase (r_0984), EC 5.1.3.1
   D-ribulose 5-phosphate <=> D-xylulose 5-phosphate  (cytoplasm)
   Genes: ODQ69509.1
   Note: Included by getModelFromHomology

6. aldehyde dehydrogenase (2-methylbutanol, NADP) (r_0168), EC 1.1.1.-, 1.1.1.2
   2-methylbutanal + H+ + NADPH => 2-methylbutanol + NADP(+)  (cytoplasm)
   Genes: ODQ69053.1 or ODQ70211.1 or ODQ70901.1 or ODQ71493.1 or ODQ71580.1 or ODQ73518.1 or ODQ74579.1 or ODQ75295.1 or ODQ76080.1 or ODQ69668.1 or ODQ70217.1 or ODQ70557.1 or ODQ71050.1 or ODQ71243.1 or ODQ72826.1 or ODQ69668.1 or ODQ70217.1 or ODQ70557.1 or ODQ71050.1 or ODQ71243.1 or ODQ72826.1 or ODQ68886.1 or ODQ70211.1 or ODQ70901.1 or ODQ71493.1 or ODQ73518.1 or ODQ75295.1 or ODQ76080.1 or ODQ69053.1 or ODQ70211.1 or ODQ70901.1 or ODQ71493.1 or ODQ71580.1 or ODQ73518.1 or ODQ74579.1 or ODQ75295.1 or ODQ76080.1 or ODQ70217.1 or ODQ70557.1 or ODQ71050.1 or ODQ71243.1 or ODQ72826.1 or ODQ69668.1 or ODQ70217.1 or ODQ70557.1 or ODQ71050.1 or ODQ72826.1
   Note: Included by getModelFromHomology

7. aldehyde dehydrogenase (2-phenylethanol, NADP) (r_0171), EC 1.1.1.2
   H+ + NADPH + phenylacetaldehyde => 2-phenylethanol + NADP(+)  (cytoplasm)
   Genes: ODQ69668.1 or ODQ70217.1 or ODQ70557.1 or ODQ71050.1 or ODQ71243.1 or ODQ72826.1 or ODQ69668.1 or ODQ70217.1 or ODQ70557.1 or ODQ71050.1 or ODQ71243.1 or ODQ72826.1 or ODQ70217.1 or ODQ70557.1 or ODQ71050.1 or ODQ71243.1 or ODQ72826.1 or ODQ69668.1 or ODQ70217.1 or ODQ70557.1 or ODQ71050.1 or ODQ72826.1
   Note: Included by getModelFromHomology

8. aldehyde dehydrogenase (isoamyl alcohol, NADP) (r_0181), EC 1.1.1.2
   3-methylbutanal + H+ + NADPH => isoamylol + NADP(+)  (cytoplasm)
   Genes: ODQ69668.1 or ODQ70217.1 or ODQ70557.1 or ODQ71050.1 or ODQ71243.1 or ODQ72826.1 or ODQ69668.1 or ODQ70217.1 or ODQ70557.1 or ODQ71050.1 or ODQ71243.1 or ODQ72826.1 or ODQ70217.1 or ODQ70557.1 or ODQ71050.1 or ODQ71243.1 or ODQ72826.1 or ODQ69668.1 or ODQ70217.1 or ODQ70557.1 or ODQ71050.1 or ODQ72826.1
   Note: Included by getModelFromHomology

9. aldehyde dehydrogenase (isobutyl alcohol, NADP) (r_0184), EC 1.1.1.2
   H+ + isobutyraldehyde + NADPH => isobutanol + NADP(+)  (cytoplasm)
   Genes: ODQ69668.1 or ODQ70217.1 or ODQ70557.1 or ODQ71050.1 or ODQ71243.1 or ODQ72826.1 or ODQ69668.1 or ODQ70217.1 or ODQ70557.1 or ODQ71050.1 or ODQ71243.1 or ODQ72826.1 or ODQ70217.1 or ODQ70557.1 or ODQ71050.1 or ODQ71243.1 or ODQ72826.1 or ODQ69668.1 or ODQ70217.1 or ODQ70557.1 or ODQ71050.1 or ODQ72826.1
   Note: Included by getModelFromHomology

10. arabinose reductase (r_0205), EC 1.1.1.-, 1.1.1.21
   H+ + L-arabinose + NADPH => L-arabinitol + NADP(+)  (cytoplasm)
   Genes: ODQ69053.1 or ODQ70211.1 or ODQ70901.1 or ODQ71493.1 or ODQ71580.1 or ODQ73518.1 or ODQ74579.1 or ODQ75295.1 or ODQ76080.1 or ODQ69020.1 or ODQ69053.1 or ODQ69331.1 or ODQ70211.1 or ODQ71493.1 or ODQ74579.1 or ODQ76080.1
   Note: Included by getModelFromHomology

11. arabinitol 4-dehydrogenase (t_0881), EC 1.1.1.12
   L-arabinitol + NAD <=> L-xylulose + H+ + NADH  (cytoplasm)
   Genes: ODQ68872.1 or ODQ69370.1 or ODQ70709.1 or ODQ71789.1 or ODQ72102.1 or ODQ72335.1 or ODQ76829.1
   Note: Included by getModelFromHomology

12. D-sorbitol dehydrogenase (D-fructose producing) (r_0323), EC 1.1.1.14
   D-glucitol + NAD => D-fructose + H+ + NADH  (cytoplasm)
   Genes: ODQ68872.1 or ODQ69370.1 or ODQ70709.1 or ODQ71789.1 or ODQ72102.1 or ODQ72335.1 or ODQ76829.1 or ODQ68872.1 or ODQ69370.1 or ODQ70709.1 or ODQ72102.1 or ODQ72335.1 or ODQ76829.1
   Note: Included by getModelFromHomology

13. L-lactaldehyde:NADP+ 1-oxidoreductase (r_0688), EC 1.1.1.-, 1.1.1.21, 1.1.1.265, 1.1.1.283
   H+ + methylglyoxal + NADPH => (S)-lactaldehyde + NADP(+)  (cytoplasm)
   Genes: ODQ69053.1 or ODQ70211.1 or ODQ70901.1 or ODQ71493.1 or ODQ71580.1 or ODQ73518.1 or ODQ74579.1 or ODQ75295.1 or ODQ76080.1 or ODQ69632.1 or ODQ76344.1 or ODQ68886.1 or ODQ70211.1 or ODQ70901.1 or ODQ71493.1 or ODQ73518.1 or ODQ75295.1 or ODQ76080.1
   Note: Included by getModelFromHomology

14. L-sorbitol dehydrogenase (L-sorbose-producing) (r_0691), EC 1.1.1.14
   L-glucitol + NAD => H+ + L-sorbose + NADH  (cytoplasm)
   Genes: ODQ68872.1 or ODQ69370.1 or ODQ70709.1 or ODQ72102.1 or ODQ72335.1 or ODQ76829.1
   Note: Included by getModelFromHomology

15. UTP-glucose-1-phosphate uridylyltransferase (r_1084), EC 2.7.7.9
   D-glucose 1-phosphate + H+ + UTP <=> diphosphate + UDP-D-glucose  (cytoplasm)
   Genes: ODQ75666.1
   Note: Included by getModelFromHomology

16. UDP-glucose:NAD+ 6-oxidoreductase (y200017), EC 1.1.1.22
   H2O + 2 NAD + UDP-D-glucose <=> UDP-D-glucuronate + 3 H+ + 2 NADH  (cytoplasm)
   Genes: ODQ74900.1
   Note: Included by getModelFromHomology

17. xylose reductase (r_1093), EC 1.1.1.-, 1.1.1.21
   D-xylose + H+ + NADPH => NADP(+) + xylitol  (cytoplasm)
   Genes: ODQ68886.1 or ODQ70211.1 or ODQ70901.1 or ODQ71493.1 or ODQ73518.1 or ODQ75295.1 or ODQ76080.1
   Note: Included by getModelFromHomology

18. erythrose reductase (y300040), EC 1.1.1.21
   H+ + NADH + erythrose <=> NAD + erythritol  (cytoplasm)
   Genes: ODQ68886.1 or ODQ70901.1 or ODQ76080.1 or ODQ68886.1 or ODQ69053.1 or ODQ69331.1 or ODQ70211.1 or ODQ70901.1 or ODQ71493.1 or ODQ71580.1 or ODQ73518.1 or ODQ74579.1 or ODQ75295.1 or ODQ76080.1 or ODQ69053.1 or ODQ69331.1 or ODQ70211.1 or ODQ70901.1 or ODQ71493.1 or ODQ73518.1 or ODQ75295.1 or ODQ76080.1
   Note: Included by getModelFromHomology

Genes: ODQ69053.1, ODQ70211.1, ODQ70901.1, ODQ71493.1, ODQ71580.1, ODQ73518.1, ODQ74579.1, ODQ75295.1, ODQ76080.1, ODQ68886.1, ODQ69668.1, ODQ70217.1, ODQ70557.1, ODQ71050.1, ODQ71243.1, ODQ72826.1, ODQ69020.1, ODQ69331.1, ODQ68872.1, ODQ69370.1, ODQ70709.1, ODQ71789.1, ODQ72102.1, ODQ72335.1, ODQ76829.1, ODQ69632.1, ODQ76344.1, ODQ69509.1, ODQ75666.1, ODQ69230.1, ODQ70326.1, ODQ72610.1, ODQ73330.1, ODQ73403.1, ODQ75723.1, ODQ76828.1, ODQ74900.1, ODQ69552.1